Path2Models BMID000000140758: Biosynthesis of unsaturated fatty acids
Organism: Chlamydia trachomatis (strain D/UW-3/Cx)
17 reactions and 5 genes.
The model assigns no subsystems; reactions are grouped by the KEGG pathway of their KEGG reaction, so a group may be only a fragment of its pathway. Arrows are two-way because the pipeline did not curate directions.

1. R07765, EC 1.3.1.93
   H(+) + NADH(2-) + (2E)-Octadecenoyl-[acp] <=> Octadecanoyl-[acyl-carrier protein] + NAD(+)  (intracellular)
   Genes: CT104

2. R07764, EC 4.2.1.134
   H2O + (2E)-Octadecenoyl-[acp] <=> 3-Hydroxyoctadecanoyl-[acp]  (intracellular)
   Genes: CT532

3. R07763, EC 1.1.1.100
   H(+) + 3-Oxostearoyl-[acp] + NADPH <=> 3-Hydroxyoctadecanoyl-[acp] + NADP(+)  (intracellular)
   Genes: CT237

4. R07759, EC 1.1.1.-, 1.1.1.211, 1.1.1.330
   H(+) + 3-oxooctadecanoyl-CoA(4-) + NADPH <=> 3-hydroxyoctadecanoyl-CoA(4-) + NADP(+)  (intracellular)
   Genes: CT237

5. R07762, EC 2.3.1.179, 2.3.1.199, 2.3.1.41
   CO(2) + 3-Oxostearoyl-[acp] + holo-[acyl-carrier protein] <=> carboxyacetyl-[acyl-carrier protein] + palmitoyl-[acyl-carrier protein]  (intracellular)
   Genes: CT770

6. R08273, EC 3.1.2.-
   H2O + (13Z,16Z)-Docosadi-13,16-enoyl-CoA <=> 2 H(+) + CoA + 13,16-Docosadienoic acid  (intracellular)
   Genes: CT535

7. R08188, EC 3.1.2.-
   H(+) + CoA + nervonate <=> (Z)-15-tetracosenoyl-CoA + H2O  (intracellular)
   Genes: CT535

8. R08187, EC 3.1.2.-
   H(+) + erucate + CoA <=> (13Z)-docos-13-enoyl-CoA + H2O  (intracellular)
   Genes: CT535

9. R08186, EC 3.1.2.-
   H(+) + CoA + gondoate <=> (11Z)-eicos-11-enoyl-CoA + H2O  (intracellular)
   Genes: CT535

10. R08185, EC 3.1.2.-
   H(+) + CoA + lignocerate <=> tetracosanoyl-CoA + H2O  (intracellular)
   Genes: CT535

11. R08184, EC 3.1.2.-
   H(+) + CoA + behenate <=> behenoyl-CoA + H2O  (intracellular)
   Genes: CT535

12. R08191, EC 3.1.2.-
   H2O + (7Z,10Z,13Z,16Z)-Docosatetraenoyl-CoA <=> 2 H(+) + CoA + adrenic acid  (intracellular)
   Genes: CT535

13. R08190, EC 3.1.2.-
   H2O + (11Z,14Z)-icosa-11,14-dienoyl-CoA <=> H(+) + eicosadienoate + CoA  (intracellular)
   Genes: CT535

14. R08189, EC 3.1.2.-
   H2O + (7Z,10Z,13Z,16Z,19Z)-Docosapentaenoyl-CoA <=> 2 H(+) + CoA + all-cis-7,10,13,16,19-docosapentaenoate  (intracellular)
   Genes: CT535

15. R08192, EC 3.1.2.-
   H2O + eicosatrienoyl-CoA <=> H(+) + CoA + eicosatrienoate  (intracellular)
   Genes: CT535

16. Stearoyl-CoA hydrolase, EC 3.1.2.2, 3.1.2.20
   H2O + stearoyl-CoA(4-) <=> H(+) + CoA + stearate  (intracellular)

17. Palmitoyl-CoA hydrolase, EC 3.1.2.2, 3.1.2.22
   H2O + palmitoyl-CoA <=> H(+) + palmitate + CoA  (intracellular)

Genes: CT104, CT532, CT770, CT237, CT535